Glycolysis / Gluconeogenesis in Toxoplasma gondii ME49
Subsystem of Model Exported from COBRA Toolbox (BioSystemsUM/merlinv4_paper), a genome-scale metabolic model of Toxoplasma gondii ME49. It holds 35 reactions and 65 genes.

1. ATP:oxaloacetate carboxy-lyase (transphosphorylating;phosphoenolpyruvate-forming)
   ATP + Oxaloacetate ⇌ ADP + CO2 + Phosphoenolpyruvate  (unknownCompartment1)
   Genes: TGME49_289650 or TGME49_289930
   Note: Included by getKEGGModelForOrganism (using HMMs)

2. ATP:pyruvate,water phosphotransferase
   H2O + ATP + Pyruvate ⇌ Orthophosphate + AMP + Phosphoenolpyruvate  (unknownCompartment1)
   Genes: TGME49_290960
   Note: Included by getKEGGModelForOrganism (using HMMs)

3. ATP:pyruvate 2-O-phosphotransferase
   ATP + Pyruvate ⇌ ADP + Phosphoenolpyruvate  (unknownCompartment1)
   Genes: PYKI [TGME49_256760] or PYKII [TGME49_299070]
   Note: Included by getKEGGModelForOrganism (using HMMs)

4. ATP:pyruvate,phosphate phosphotransferase
   ATP + Orthophosphate + Pyruvate ⇌ Diphosphate + AMP + Phosphoenolpyruvate  (unknownCompartment1)
   Genes: SUB12 [TGME49_221830]
   Note: Included by getKEGGModelForOrganism (using HMMs)

5. 2-phospho-D-glycerate hydro-lyase (phosphoenolpyruvate-forming)
   2-Phospho-D-glycerate ⇌ H2O + Phosphoenolpyruvate  (unknownCompartment1)
   Genes: TGME49_268850 or TGME49_268860
   Note: Included by getKEGGModelForOrganism (using HMMs)

6. (S)-Lactate:NAD+ oxidoreductase
   NAD+ + (S)-Lactate ⇌ NADH + Pyruvate + H+  (unknownCompartment1)
   Genes: LDH2 [TGME49_291040] or LDH1 [TGME49_232350] or MDH [TGME49_318430]
   Note: Included by getKEGGModelForOrganism (using HMMs)

7. pyruvate:thiamin diphosphate acetaldehydetransferase (decarboxylating)
   Pyruvate + Thiamin diphosphate → CO2 + 2-(alpha-Hydroxyethyl)thiamine diphosphate  (unknownCompartment1)
   Genes: PDHE1A [TGME49_245670] or TGME49_239490 or TGME49_292100 or PDHE1B [TGME49_272290] or TGME49_314400 or TGME49_318310
   Note: Included by getKEGGModelForOrganism (using HMMs)

8. 2-(alpha-Hydroxyethyl)thiamine diphosphate:lipoamide
   2-(alpha-Hydroxyethyl)thiamine diphosphate + Enzyme N6-(lipoyl)lysine ⇌ Thiamin diphosphate + [Dihydrolipoyllysine-residue acetyltransferase] S-acetyldihydrolipoyllysine  (unknownCompartment1)
   Genes: PDHE1A [TGME49_245670] or TGME49_239490 or TGME49_292100 or PDHE1B [TGME49_272290] or TGME49_314400 or TGME49_318310
   Note: Included by getKEGGModelForOrganism (using HMMs)

9. acetyl-CoA:enzyme N6-(dihydrolipoyl)lysine S-acetyltransferase
   Acetyl-CoA + Enzyme N6-(dihydrolipoyl)lysine ⇌ CoA + [Dihydrolipoyllysine-residue acetyltransferase] S-acetyldihydrolipoyllysine  (unknownCompartment1)
   Genes: PDHE2 [TGME49_206610] or TGME49_219550 or TGME49_319920
   Note: Included by getKEGGModelForOrganism (using HMMs)

10. Ethanol:NADP+ oxidoreductase
   NADP+ + Ethanol ⇌ NADPH + H+ + Acetaldehyde  (unknownCompartment1)
   Genes: TGME49_273920 or TGME49_281620
   Note: Included by getKEGGModelForOrganism (using HMMs)

11. Acetaldehyde:NAD+ oxidoreductase
   H2O + NAD+ + Acetaldehyde ⇌ NADH + Acetate + H+  (unknownCompartment1)
   Genes: TGME49_222160 or TGME49_257480 or TGME49_311370
   Note: Included by getKEGGModelForOrganism (using HMMs)

12. Acetate:CoA ligase (AMP-forming)
   ATP + CoA + Acetate ⇌ Diphosphate + AMP + Acetyl-CoA  (unknownCompartment1)
   Genes: TGME49_266640 or TGME49_232580 or TGME49_297220 or TGME49_247760 or TGME49_243800
   Note: Included by getKEGGModelForOrganism (using HMMs)

13. Acetaldehyde:NADP+ oxidoreductase
   H2O + NADP+ + Acetaldehyde ⇌ NADPH + Acetate + H+  (unknownCompartment1)
   Genes: TGME49_222160 or TGME49_257480 or TGME49_311370
   Note: Included by getKEGGModelForOrganism (using HMMs)

14. ethanol:NAD+ oxidoreductase
   NAD+ + Ethanol ⇌ NADH + H+ + Acetaldehyde  (unknownCompartment1)
   Genes: TGME49_311780 or TGME49_244870 or TGME49_294820 or TGME49_222160 or TGME49_257480 or TGME49_270550
   Note: Included by getKEGGModelForOrganism (using HMMs)

15. alpha-D-Glucose 1-phosphate 1,6-phosphomutase
   D-Glucose 1-phosphate ⇌ alpha-D-Glucose 6-phosphate  (unknownCompartment1)
   Genes: GPM1 [TGME49_285980] or GPM2 [TGME49_318580]
   Note: Included by getKEGGModelForOrganism (using HMMs)

16. ATP:alpha-D-glucose 6-phosphotransferase
   ATP + alpha-D-Glucose ⇌ ADP + alpha-D-Glucose 6-phosphate  (unknownCompartment1)
   Genes: TGME49_265450
   Note: Included by getKEGGModelForOrganism (using HMMs)

17. alpha-D-Glucose 6-phosphate phosphohydrolase
   H2O + alpha-D-Glucose 6-phosphate ⇌ Orthophosphate + alpha-D-Glucose  (unknownCompartment1)
   Genes: TGME49_247360
   Note: Included by getKEGGModelForOrganism (using HMMs)

18. alpha-D-Glucose 6-phosphate ketol-isomerase
   alpha-D-Glucose 6-phosphate ⇌ beta-D-Glucose 6-phosphate  (unknownCompartment1)
   Genes: GPI [TGME49_283780]
   Note: Included by getKEGGModelForOrganism (using HMMs)

19. ATP:beta-D-glucose 6-phosphotransferase
   ATP + beta-D-Glucose ⇌ ADP + beta-D-Glucose 6-phosphate  (unknownCompartment1)
   Genes: TGME49_265450
   Note: Included by getKEGGModelForOrganism (using HMMs)

20. beta-D-Glucose 6-phosphate ketol-isomerase
   beta-D-Glucose 6-phosphate ⇌ beta-D-Fructose 6-phosphate  (unknownCompartment1)
   Genes: GPI [TGME49_283780]
   Note: Included by getKEGGModelForOrganism (using HMMs)

21. diphosphate:beta-D-fructose-6-phosphate 1-phosphotransferase
   Diphosphate + beta-D-Fructose 6-phosphate ⇌ Orthophosphate + beta-D-Fructose 1,6-bisphosphate  (unknownCompartment1)
   Genes: TGME49_240890 or PFKII [TGME49_226960] or TGME49_281400
   Note: Included by getKEGGModelForOrganism (using HMMs)

22. beta-D-fructose-1,6-bisphosphate D-glyceraldehyde-3-phosphate-lyase (glycerone-phosphate-forming)
   beta-D-Fructose 1,6-bisphosphate ⇌ Glycerone phosphate + D-Glyceraldehyde 3-phosphate  (unknownCompartment1)
   Genes: TGME49_236050 or TGME49_236040 or TGME49_321900
   Note: Included by getKEGGModelForOrganism (using HMMs)

23. D-glyceraldehyde-3-phosphate aldose-ketose-isomerase
   D-Glyceraldehyde 3-phosphate ⇌ Glycerone phosphate  (unknownCompartment1)
   Genes: TPI-I [TGME49_225930] or TPI-II [TGME49_233500]
   Note: Included by getKEGGModelForOrganism (using HMMs)

24. D-glyceraldehyde 3-phosphate:NADP+ oxidoreductase
   H2O + NADP+ + D-Glyceraldehyde 3-phosphate ⇌ NADPH + H+ + 3-Phospho-D-glycerate  (unknownCompartment1)
   Genes: TGME49_222160 or TGME49_257480 or TGME49_311370
   Note: Included by getKEGGModelForOrganism (using HMMs)

25. ATP:3-phospho-D-glycerate 1-phosphotransferase
   ATP + 3-Phospho-D-glycerate ⇌ ADP + 3-Phospho-D-glyceroyl phosphate  (unknownCompartment1)
   Genes: PGKI [TGME49_318230] or PGKII [TGME49_222020]
   Note: Included by getKEGGModelForOrganism (using HMMs)

26. D-glyceraldehyde-3-phosphate:NAD+ oxidoreductase (phosphorylating)
   NAD+ + Orthophosphate + D-Glyceraldehyde 3-phosphate ⇌ NADH + H+ + 3-Phospho-D-glyceroyl phosphate  (unknownCompartment1)
   Genes: GAPDH2 [TGME49_269190] or GAPDH1 [TGME49_289690]
   Note: Included by getKEGGModelForOrganism (using HMMs)

27. D-glyceraldehyde-3-phosphate:NADP+ oxidoreductase (phosphorylating)
   NADP+ + Orthophosphate + D-Glyceraldehyde 3-phosphate ⇌ NADPH + H+ + 3-Phospho-D-glyceroyl phosphate  (unknownCompartment1)
   Genes: GAPDH2 [TGME49_269190] or GAPDH1 [TGME49_289690]
   Note: Included by getKEGGModelForOrganism (using HMMs)

28. 3-phospho-D-glycerate 1,2-phosphomutase
   3-Phospho-D-glyceroyl phosphate ⇌ 2,3-Bisphospho-D-glycerate  (unknownCompartment1)
   Genes: PGMII [TGME49_297060]
   Note: Included by getKEGGModelForOrganism (using HMMs)

29. 2,3-bisphospho-D-glycerate 2-phosphohydrolase
   Protein histidine + 2,3-Bisphospho-D-glycerate ⇌ 3-Phospho-D-glycerate + Protein N(tau)-phospho-L-histidine  (unknownCompartment1)
   Genes: PGMII [TGME49_297060]
   Note: Included by getKEGGModelForOrganism (using HMMs)

30. D-phosphoglycerate 2,3-phosphomutase
   2-Phospho-D-glycerate ⇌ 3-Phospho-D-glycerate  (unknownCompartment1)
   Genes: TGME49_273030 or TGME49_318190 or PGMII [TGME49_297060] or TGME49_222910
   Note: Included by getKEGGModelForOrganism (using HMMs)

31. 2,3-bisphospho-D-glycerate 3-phosphohydrolase
   H2O + 2,3-Bisphospho-D-glycerate ⇌ Orthophosphate + 2-Phospho-D-glycerate  (unknownCompartment1)
   Genes: TGME49_308950 or TGME49_304650
   Note: Included by getKEGGModelForOrganism (using HMMs)

32. ATP:D-fructose-6-phosphate 1-phosphotransferase
   ATP + beta-D-Fructose 6-phosphate ⇌ ADP + beta-D-Fructose 1,6-bisphosphate  (unknownCompartment1)
   Genes: TGME49_240890 or PFKII [TGME49_226960] or TGME49_281400
   Note: Included by getKEGGModelForOrganism (using HMMs)

33. beta-D-Fructose 1,6-bisphosphate 1-phosphohydrolase
   H2O + beta-D-Fructose 1,6-bisphosphate ⇌ Orthophosphate + beta-D-Fructose 6-phosphate  (unknownCompartment1)
   Genes: TGME49_235700 or TGME49_247510 or TGME49_205380
   Note: Included by getKEGGModelForOrganism (using HMMs)

34. alpha-D-Glucose 6-phosphate ketol-isomerase
   alpha-D-Glucose 6-phosphate ⇌ beta-D-Fructose 6-phosphate  (unknownCompartment1)
   Genes: GPI [TGME49_283780]
   Note: Included by getKEGGModelForOrganism (using HMMs)

35. enzyme N6-(dihydrolipoyl)lysine:NAD+ oxidoreductase
   NAD+ + Enzyme N6-(dihydrolipoyl)lysine ⇌ NADH + H+ + Enzyme N6-(lipoyl)lysine  (unknownCompartment1)
   Genes: PDHE3I [TGME49_305980] or TGME49_219130 or PDHE3II [TGME49_206470] or TGME49_309730 or TGME49_246920
   Note: Included by getKEGGModelForOrganism (using HMMs)

Genes: PDHE1A, TGME49_239490, TGME49_292100, PDHE1B, TGME49_314400, TGME49_318310, TGME49_290960, PYKI, PYKII, SUB12, TGME49_266640, TGME49_232580, TGME49_297220, TGME49_247760, TGME49_243800, TGME49_289650, TGME49_289930, TGME49_268850, TGME49_268860, LDH2, LDH1, MDH, TGME49_222160, TGME49_257480, TGME49_311370, TGME49_273920, TGME49_281620, TGME49_311780, TGME49_244870, TGME49_294820, TGME49_270550, GPM1, GPM2, TPI-I, TPI-II, GAPDH2, GAPDH1, TGME49_236050, TGME49_236040, TGME49_321900, PGKI, PGKII, PGMII, TGME49_273030, TGME49_318190, TGME49_222910, TGME49_265450, TGME49_247360, TGME49_240890, PFKII, TGME49_281400, PDHE2, TGME49_219550, TGME49_319920, GPI, TGME49_235700, TGME49_247510, TGME49_205380, PDHE3I, TGME49_219130, PDHE3II, TGME49_309730, TGME49_246920, TGME49_308950, TGME49_304650